bin48.mdl (vicru93/Community-scale-metabolic-modelling-in-AD): Glyoxylate and dicarboxylate metabolism
Organism: an organism or community that the file does not name
5 reactions and 12 genes.
The model file names no subsystems; reactions are grouped by the subsystem or pathway that their identifiers have in BiGG, VMH, KEGG or MetaCyc, so a group may be only a fragment of its pathway.

1. (3R)-3-Hydroxybutanoyl-CoA hydro-lyase, EC 4.2.1.55
   (R)-3-Hydroxybutanoyl-CoA <-> H2O + Crotonyl-CoA  (cytosol)
   Genes: bin48.fa_assembly.RAST.CDS.1507_mRNA and bin48.fa_assembly.RAST.CDS.1507

2. (R,R)-tartrate hydro-lyase (oxaloacetate-forming), EC 4.2.1.32
   Tartrate -> H2O + Oxaloacetate  (cytosol)
   Genes: bin48.fa_assembly.RAST.CDS.2892 and bin48.fa_assembly.RAST.CDS.2893

3. aldehyde dehydrogenase (glyoxylate, NAD)
   H2O + NAD + Glyoxalate <-> NADH + 2 H+ + Oxalate  (cytosol)
   Genes: bin48.fa_assembly.RAST.CDS.1898_mRNA and bin48.fa_assembly.RAST.CDS.462_mRNA and bin48.fa_assembly.RAST.CDS.462 and bin48.fa_assembly.RAST.CDS.1898

4. hydrogen-peroxide:hydrogen-peroxide oxidoreductase, EC 1.11.1.21, 1.11.1.6
   2 H2O + O2 -> 2 H2O2  (cytosol)
   Genes: bin48.fa_assembly.RAST.CDS.888 and bin48.fa_assembly.RAST.CDS.888_mRNA

5. 2-Phosphoglycolate phosphohydrolase, EC 3.1.3.18
   H2O + 2-Phosphoglycolate -> Phosphate + Glycolate  (cytosol)
   Genes: bin48.fa_assembly.RAST.CDS.2969_mRNA and bin48.fa_assembly.RAST.CDS.2969

Genes: bin48.fa_assembly.RAST.CDS.1507_mRNA, bin48.fa_assembly.RAST.CDS.1507, bin48.fa_assembly.RAST.CDS.2892, bin48.fa_assembly.RAST.CDS.2893, bin48.fa_assembly.RAST.CDS.1898_mRNA, bin48.fa_assembly.RAST.CDS.462_mRNA, bin48.fa_assembly.RAST.CDS.462, bin48.fa_assembly.RAST.CDS.1898, bin48.fa_assembly.RAST.CDS.888, bin48.fa_assembly.RAST.CDS.888_mRNA, bin48.fa_assembly.RAST.CDS.2969_mRNA, bin48.fa_assembly.RAST.CDS.2969